Generated by homology with MetaCyc database (JunGeng/Microbiota-D3): formate assimilation into 5,10-methylenetetrahydrofolate
Organism: an organism or community that the file does not name
3 reactions and 3 genes.

1. formate--tetrahydrofolate ligase;formate:tetrahydrofolate ligase;formyltetrahydrofolate synthetase;formate:tetrahydropteroylpolyglutamate ligase;formate-tetrahydrofolate ligase (FORMATETHFLIG-RXN), EC 6.3.4.3
   ATP + formate + H4PteGlun ⇌ ADP + FORMYL-THF-GLU-N + phosphate  (system)
   Genes: WP_002564543.1

2. methenyl tetrahydrofolate cyclohydrolase;methenyltetrahydrofolate cyclohydrolase;5,10-methenyltetrahydrofolate 5-hydrolase (decyclizing);5,10-methenyl-tetrahydropteroyl-[gamma-Glu] 5-hydrolase (decyclizing) (METHENYLTHFCYCLOHYDRO-RXN), EC 3.5.4.9
   5-10-METHENYL-THF-GLU-N + H2O ⇌ FORMYL-THF-GLU-N + H+  (system)
   Genes: WP_002575914.1 or WP_002575915.1

3. NADP-dependent methylene tetrahydrofolate dehydrogenase;NADP+-dependent methylenetetrahydrofolate dehydrogenase;NADP-dependent methylenetetrahydrofolate dehydrogenase;5,10-methylenetetrahydrofolate:NADP+ oxidoreductase (METHYLENETHFDEHYDROG-NADP-RXN), EC 1.5.1.5
   (-)CH2H4folate + NADP+ ⇌ 5-10-METHENYL-THF-GLU-N + NADPH  (system)
   Genes: WP_002575914.1